Path2Models BMID000000140384: Dioxin degradation
Organism: Mycobacterium africanum (strain GM041182)
8 reactions and 13 genes.
The model assigns no subsystems; reactions are grouped by the KEGG pathway of their KEGG reaction, so a group may be only a fragment of its pathway. Arrows are two-way because the pipeline did not curate directions.

1. acetaldehyde:NAD+ oxidoreductase (CoA-acetylating), EC 1.2.1.10
   H(+) + NADH(2-) + acetyl-CoA(4-) ⇌ CoA + acetaldehyde + NAD(+)  (intracellular)
   Genes: MAF_35470 or MetaCyc_GJCK_149_MONOMER or MetaCyc_GJCK_785_MONOMER or MetaCyc_GJCK_3569_MONOMER
   KEGG R00228

2. 4-hydroxy-2-oxopentanoate pyruvate-lyase (acetaldehyde-forming), EC 4.1.3.39
   pyruvate + acetaldehyde ⇌ 4-hydroxy-2-oxopentanoate  (intracellular)
   Genes: MAF_34840 or MAF_35460 or MetaCyc_GJCK_3507_MONOMER or MetaCyc_GJCK_3568_MONOMER
   KEGG R00750

3. R02601, EC 4.2.1.-, 4.2.1.80
   H2O + 2-Hydroxy-2,4-pentadienoate ⇌ 4-hydroxy-2-oxopentanoate  (intracellular)
   Genes: MAF_35480
   KEGG R02601

4. Biphenyl-2,3-diol:oxygen 1,2-oxidoreductase (decyclizing), EC 1.13.11.39
   H(+) + 2,6-Dioxo-6-phenylhexa-3-enoate ⇌ biphenyl-2,3-diol + dioxygen  (intracellular)
   Genes: MetaCyc_GJCK_3603_MONOMER
   KEGG R03462

5. R05415, EC 1.13.11.-, 1.13.11.39
   H(+) + 2-Hydroxy-6-oxo-(2'-aminophenyl)-hexa-2,4-dienoate ⇌ 2'-aminobiphenyl-2,3-diol + dioxygen  (intracellular)
   Genes: MetaCyc_GJCK_3603_MONOMER
   KEGG R05415

6. 9H-carbazole,NADPH:oxygen oxidoreductase (2,3-hydroxylating), EC 1.14.12.22
   H(+) + 9H-carbazole + dioxygen + NADPH ⇌ 2'-aminobiphenyl-2,3-diol + NADP(+)  (intracellular)
   Genes: MetaCyc_GJCK_702_MONOMER
   KEGG R09512

7. 4-Oxalocrotonate carboxy-lyase, EC 4.1.1.77
   H(+) + (3E)-2-oxohex-3-enedioate ⇌ CO(2) + 2-Hydroxy-2,4-pentadienoate  (intracellular)
   Genes: MetaCyc_GJCK_3570_MONOMER
   KEGG R02602

8. 2-hydroxy-6-oxo-(2'-aminophenyl)-hexa-2,4-dienoate benzoylhydrolase, EC 3.7.1.-, 3.7.1.13
   H2O + 2-Hydroxy-6-oxo-(2'-aminophenyl)-hexa-2,4-dienoate ⇌ H(+) + anthranilate + 2-Hydroxy-2,4-pentadienoate  (intracellular)
   Genes: MetaCyc_GJCK_3604_MONOMER
   KEGG R05365

Genes: MAF_34840, MAF_35460, MetaCyc_GJCK_3507_MONOMER, MetaCyc_GJCK_3568_MONOMER, MAF_35480, MAF_35470, MetaCyc_GJCK_149_MONOMER, MetaCyc_GJCK_785_MONOMER, MetaCyc_GJCK_3569_MONOMER, MetaCyc_GJCK_3603_MONOMER, MetaCyc_GJCK_3570_MONOMER, MetaCyc_GJCK_702_MONOMER, MetaCyc_GJCK_3604_MONOMER